One subsystem of 682148.3 (emmamglass/bacterialvaginosis_interactions), a genome-scale metabolic model of Gardnerella vaginalis 5-1: 5 reactions and 4 genes.
The model file names no subsystems; reactions are grouped by the subsystem or pathway that their identifiers have in BiGG, VMH, KEGG or MetaCyc, so a group may be only a fragment of its pathway.
The model names genes by KEGG entries, such as pmf:P9303_17651. These are probably homologs, not this organism's own genes.

1. 3-(4-Hydroxyphenyl)pyruvate keto-enol-isomerase, EC 5.3.2.1
   p-hydroxyphenylpyruvate => 4-Hydroxy-enol-phenylpyruvate  (cytosol)
   Genes: pmf:P9303_17651

2. 3,4-Dihydroxyphenylglycolaldehyde Reductase, EC 1.1.1.1
   3,4-Dihydroxymandelaldehyde + NADH + H+ <=> 3,4-Dihydroxyphenylethyleneglycol + NAD  (cytosol)
   Genes: gva:HMPREF0424_0254

3. 3,4-Dihydroxy-L-Phenylalanine:Oxygen 4,5-Oxidoreductase (Recyclizing), EC 1.13.11.-, 1.13.11.29
   L-Dopa + O2 => 4-(L-Alanin-3-yl)-2-hydroxy-cis,cis-muconate 6-semialdehyde + H+  (cytosol)
   Genes: mtv:RVBD_0781

4. 5-Oxopent-3-ene-1,2,5-tricarboxylate carboxy-lyase, EC 4.1.1.68
   5-Carboxy-2-oxohept-3-enedioate + H+ => 2-Hydroxyhepta-2,4-dienedioate + CO2  (cytosol)
   Genes: aad:TC41_0457

5. rxn02885, EC 5.3.2.M1, 5.3.3.-
   2-Oxohept-3-enedioate <=> 2-Hydroxyhepta-2,4-dienedioate  (cytosol)
   Genes: aad:TC41_0457

Genes: pmf:P9303_17651, gva:HMPREF0424_0254, mtv:RVBD_0781, aad:TC41_0457

Subsystem: Tyrosine metabolism